AGORA2 Escherichia coli H736: Xenobiotics metabolism
Organism: Escherichia coli H736
38 reactions and 41 genes.

- 2-Aryl-2-methylmalonate + proton <-> 2-Arylpropionate + Carbon dioxide in the cytosol. 2-Aryl-2-methylmalonate carboxy-lyase, encoded by ECHG_RS09485 or WP_001283490.1.
- Aldophosphamide + proton + Nicotinamide adenine dinucleotide - reduced <-> Alcophosphamide + Nicotinamide adenine dinucleotide in the cytosol. alcophosphamide:NAD+ oxidoreductase, encoded by ECHG_RS00125 or ECHG_RS15030 or ECHG_RS19405 or WP_001058802.1 or ECHG_RS13785 or ECHG_RS03385 or WP_001575402.1 or WP_000741518.1.
- Water + Nicotinamide adenine dinucleotide + o-Formylbenzoic acid <-> 2 proton + Nicotinamide adenine dinucleotide - reduced + Phthalate in the cytosol. 2-carboxybenzaldehyde dehydrogenase, encoded by ECHG_RS04155 or WP_000799955.1.
- Cyclohexylamine + Water + O2 -> Cyclohexanone + Hydrogen peroxide + Ammonium in the cytosol. Cyclohexylamine:oxygen oxidoreductase (deaminating), encoded by ECHG_RS08525 or WP_001094491.1.
- (1-Hydroxycyclohexan-1-yl)acetyl-CoA <-> Acetyl-CoA + Cyclohexanone + proton in the cytosol. (1-Hydroxycyclohexan-1-yl)acetyl-CoA cyclohexanone-lyase, encoded by WP_001013499.1 or ECHG_RS19280.
- cis-3-Chloro-2-propene-1-ol + Nicotinamide adenine dinucleotide <-> cis-3-Chloroallyl aldehyde + proton + Nicotinamide adenine dinucleotide - reduced in the cytosol. cis-3-Chloro-2-propene-1-ol:NAD+ oxidoreductase, encoded by ECHG_RS00125 or ECHG_RS19405 or ECHG_RS15030 or ECHG_RS03385 or WP_000741518.1 or WP_001575402.1 or ECHG_RS13785 or WP_001058802.1.
- Cephalosporin C + Water <-> Acetate + Deacetylcephalosporin C + proton in the cytosol. Cephalosporin-C acetylhdrolase, encoded by WP_001336442.1.
- 3,4-Dichloroaniline + Malonyl-CoA <-> N-(3,4-Dichlorophenyl)-malonamate + Coenzyme A in the cytosol. Malonyl-CoA:3,4-dichloroaniline N-malonyltransferase, encoded by WP_000187925.1 or ECHG_RS13850.
- Dichloromethane + Water <-> 2 Hydrochloric Acid + formaldehyde in the cytosol. Dichloromethane chloride-lyase (chloride-hydrolysing), encoded by ECHG_RS05980 or ECHG_RS02315 or WP_000281668.1.
- formaldehyde + Mycothiol + Nicotinamide adenine dinucleotide <-> proton + Nicotinamide adenine dinucleotide - reduced + S-Formylmycothiol in the cytosol. formaldehyde:NAD+ oxidoreductase (mycothiol-formylating), encoded by ECHG_RS04155 or WP_000799955.1.
- 5,6-Dihydro-5-fluorouracil + Water <-> alpha-Fluoro-beta-ureidopropionic acid + proton in the cytosol. 5,6-dihydro-5-fluorouracil amidohydrolase, encoded by ECHG_RS00655.
- 5-Deoxy-5-fluorocytidine + Water + proton <-> 5-Deoxy-5-fluorouridine + Ammonium in the cytosol. 5-deoxy-5-fluorocytidine aminohydrolase, encoded by ECHG_RS18455.
- Water + N-Formimino-L-aspartate <-> N-Formyl-L-aspartate + Ammonium in the cytosol. N-Formimino-L-aspartate iminohydrolase, encoded by ECHG_RS18520.
- 5-Fluorodeoxyuridine + ATP <-> 5-Fluorodeoxyuridine monophosphate + ADP in the cytosol. ATP:5-fluorodeoxyuridine 5-phosphotransferase, encoded by WP_001173676.1.
- 5-Fluorouridine + ATP <-> 5-Fluorouridine monophosphate + ADP in the cytosol. ATP:5-fluorouridine 5-phosphotransferase, encoded by ECHG_RS07200 or WP_000808392.1.
- 5-Fluorouracil + proton + 5-Phospho-alpha-D-ribose 1-diphosphate <-> 5-Fluorouridine monophosphate + Diphosphate in the cytosol. 5-fluorouridine monophosphate:diphosphate phospho-alpha-D-ribosyl-transferase, encoded by WP_000334220.1 or ECHG_RS09710.
- ATP + Guanidinoethyl methyl phosphate <-> ADP + proton + N-Phosphoguanidinoethyl methyl phosphate in the cytosol. ATP:guanidinoethyyl-methyl-phosphate phosphotransferase, encoded by WP_000529576.1 or ECHG_RS08895.
- 3-Hydroxybenzaldehyde + Water + Nicotinamide adenine dinucleotide phosphate <-> 3-Hydroxybenzoate + 2 proton + Nicotinamide adenine dinucleotide phosphate - reduced in the cytosol. 3-hydroxybenzaldehyde:NADP+ oxidoreductase, encoded by WP_000218469.1.
- 4-Hydroxybenzoylformate + proton <-> 4-Hydroxybenzaldehyde (iJN746) + Carbon dioxide in the cytosol. 4-Hydroxybenzoylformate carboxy-lyase, encoded by ECHG_RS12235.
- Chloral Hydrate + proton + Nicotinamide adenine dinucleotide - reduced -> Trichloroethanol + Water + Nicotinamide adenine dinucleotide in the cytosol. Trichloroethanol:NAD+ Oxidoreductase (EC 1.1.1.1), encoded by WP_001058802.1 or ECHG_RS13785 or WP_001575402.1 or WP_000741518.1 or ECHG_RS03385 or ECHG_RS15030 or ECHG_RS19405 or ECHG_RS00125.
- 2-Hydroxy-4-hydroxymethyl-benzaldehyde + Water + Nicotinamide adenine dinucleotide <-> 4-Hydroxymethylsalicylate + 2 proton + Nicotinamide adenine dinucleotide - reduced in the cytosol. 4-Hydroxymethylsalicylaldehyde: NAD+ Oxidoreductase, encoded by ECHG_RS04155 or WP_000799955.1.
- 1-Hydroxy-2-naphthaldehyde + Water + Nicotinamide adenine dinucleotide <-> 1-Hydroxy-2-naphthoate + 2 proton + Nicotinamide adenine dinucleotide - reduced in the cytosol. 1-Hydroxy-2-naphthaldehyde: NAD+ Oxidoreductase, encoded by ECHG_RS04155 or WP_000799955.1.
- 6-Oxo-2-hydroxycyclohexane-1-carboxyl-CoA + Water <-> 3-Hydroxypimelyl-CoA + proton in the cytosol. 2-hydroxy-6-oxocyclohexane-1-carbonyl-CoA hydrolase (decyclizing), encoded by ECHG_RS10515 or ECHG_RS19265.
- 4-Hydroxy-5-phenyltetrahydro-1,3-oxazin-2-one + Nicotinamide adenine dinucleotide <-> 5-Phenyl-1,3-oxazinane-2,4-dione + proton + Nicotinamide adenine dinucleotide - reduced in the cytosol. 4-hydroxy-5-phenyltetrahydro-1,3-oxazin-2-one:NAD+ oxidoreductase, encoded by ECHG_RS19405 or ECHG_RS15030 or ECHG_RS00125 or WP_001575402.1 or WP_000741518.1 or ECHG_RS03385 or WP_001058802.1 or ECHG_RS13785.
- 3-Isopropylbut-3-enoyl-CoA + Water <-> 3-Isopropylbut-3-enoic acid + Coenzyme A + 2 proton in the cytosol. 3-Isopropylbut-3-enoyl-CoA thioesterase, encoded by ECHG_RS10515 or ECHG_RS19265.
- 2-Oxocyclohexane-1-carbonyl-CoA + Water <-> 2 proton + Pimeloyl-CoA in the cytosol. 2-Ketocyclohexane-1-carboxyl-CoA Hydrolase, encoded by ECHG_RS19265 or ECHG_RS10515.
- Water + Nicotinamide adenine dinucleotide phosphate + p-Formyltoluene <-> 2 proton + Nicotinamide adenine dinucleotide phosphate - reduced + Toluate in the cytosol. p-Methylbenzaldehyde:NADP+ oxidoreductase, encoded by WP_000218469.1.
- ATP + Deoxy-5-methylcytidylate <-> 5-Methyldeoxycytidine diphosphate + ADP in the cytosol. ATP:5-methyldeoxycytidine-5-phosphate phosphotransferase, encoded by WP_000224573.1.
- Water + 2-Hydroxy-3-methylbenzaldehyde + Nicotinamide adenine dinucleotide <-> 3-Methylsalicylate + 2 proton + Nicotinamide adenine dinucleotide - reduced in the cytosol. 3-Methylsalicylaldehyde: NAD+ Oxidoreductase, encoded by WP_000799955.1 or ECHG_RS04155.
- 1-Naphthaldehyde + Water + Nicotinamide adenine dinucleotide <-> alpha-Naphthoic acid + 2 proton + Nicotinamide adenine dinucleotide - reduced in the cytosol. 1-Naphthaldehyde: NAD+ Oxidoreductase, encoded by WP_000799955.1 or ECHG_RS04155.
- 2-Naphthaldehyde + Water + Nicotinamide adenine dinucleotide <-> beta-Naphthoic acid + 2 proton + Nicotinamide adenine dinucleotide - reduced in the cytosol. 2-Naphthaldehyde: NAD+ Oxidoreductase, encoded by WP_000799955.1 or ECHG_RS04155.
- Water + Penicillin <-> proton + Penicilloic acid in the cytosol. Penicillin hydrolase, encoded by ECHG_RS00655.
- Water + Pentanamide <-> Valeric Acid + Ammonium in the cytosol. Pentanamide amidohydrolase, encoded by WP_000912724.1.
- Water + Penicillin G -> Benzylpenicilloic acid + proton in the cytosol. Penicillin G Hydrolase, encoded by ECHG_RS00655.
- 2-Phenyl-1,3-propanediol monocarbamate + Nicotinamide adenine dinucleotide <-> 3-Carbamoyl-2-phenylpropionaldehyde + proton + Nicotinamide adenine dinucleotide - reduced in the cytosol. 2-phenyl-1,3-propanediol monocarbamate:NAD+ oxidoreductase, encoded by ECHG_RS15030 or ECHG_RS19405 or ECHG_RS00125 or WP_001058802.1 or ECHG_RS13785 or WP_001575402.1 or WP_000741518.1 or ECHG_RS03385.
- Nicotinamide adenine dinucleotide + trans-3-Chloro-2-propene-1-ol <-> proton + Nicotinamide adenine dinucleotide - reduced + trans-3-Chloroallyl aldehyde in the cytosol. trans-3-Chloro-2-propene-1-ol:NAD+ oxidoreductase, encoded by WP_000741518.1 or WP_001575402.1 or ECHG_RS03385 or ECHG_RS13785 or WP_001058802.1 or ECHG_RS19405 or ECHG_RS15030 or ECHG_RS00125.
- 6-Thioinosine 5-monophosphate + Water + Nicotinamide adenine dinucleotide <-> 6-Thioxanthine 5-monophosphate + proton + Nicotinamide adenine dinucleotide - reduced in the cytosol. 6-thioinosine 5-monophosphate:NAD+ oxidoreductase, encoded by WP_001299507.1.
- ATP + Viomycin <-> ADP + proton + O-Phosphoviomycin in the cytosol. ATP:viomycin O-phosphotransferase, encoded by WP_000002907.1 or ECHG_RS01195.

Genes: ECHG_RS09485, WP_001283490.1, ECHG_RS00125, ECHG_RS15030, ECHG_RS19405, WP_001058802.1, ECHG_RS13785, ECHG_RS03385, WP_001575402.1, WP_000741518.1, ECHG_RS04155, WP_000799955.1, ECHG_RS08525, WP_001094491.1, WP_001336442.1, WP_000187925.1, ECHG_RS13850, ECHG_RS05980, ECHG_RS02315, WP_000281668.1, ECHG_RS00655, ECHG_RS18455, ECHG_RS18520, WP_001173676.1, ECHG_RS07200, WP_000808392.1, WP_000334220.1, ECHG_RS09710, WP_000529576.1, ECHG_RS08895, WP_000218469.1, ECHG_RS12235, WP_001013499.1, ECHG_RS19280, ECHG_RS10515, ECHG_RS19265, WP_000224573.1, WP_000912724.1, WP_001299507.1, WP_000002907.1, ECHG_RS01195